Phenylalanine metabolism in Mycobacterium abscessus 4S 0303
Subsystem of AGORA2 Mycobacterium abscessus 4S 0303, a genome-scale metabolic model of Mycobacterium abscessus 4S 0303, version 2.01. It holds 21 reactions and 27 genes.
Reactions are grouped by the subsystem they have in other AGORA2 strains.

reaction | equation | compartment | EC | gene rule | PMID
3-hydroxycinnamate hydroxylase | 3-hydroxycinnamic acid + proton + Nicotinamide adenine dinucleotide - reduced + O2 => 2,3-dihydroxicinnamic acid + Water + Nicotinamide adenine dinucleotide | cytoplasm | 1.14.13.- | HJ81_RS12005 | -
2,3-dihydroxycinnamate 1,2-dioxygenase | 2,3-dihydroxicinnamic acid + O2 => proton + 2-hydroxy-6-ketononatrienedioate | cytoplasm | 1.13.11.16 | HJ81_RS02755 | -
3-(3-hydroxy-phenyl)propionate hydroxylase | 3-(3-hydroxy-phenyl)propionate + proton + Nicotinamide adenine dinucleotide - reduced + O2 => 3-(2,3-Dihydroxyphenyl)propanoate + Water + Nicotinamide adenine dinucleotide | cytoplasm | 1.14.13.- | HJ81_RS12005 | -
2,3-dihydroxypheylpropionate 1,2-dioxygenase | 3-(2,3-Dihydroxyphenyl)propanoate + O2 => proton + 2-Hydroxy-6-oxonona-2,4-diene-1,9-dioate | cytoplasm | 1.13.11.16 | HJ81_RS02755 | -
3-deoxy-D-arabino-heptulosonate 7-phosphate synthetase | D-Erythrose 4-phosphate + Water + Phosphoenolpyruvate => 2-Dehydro-3-deoxy-D-arabino-heptonate 7-phosphate + hydrogenphosphate | cytoplasm | 4.1.2.15 | HJ81_RS18380 and unknown genes | -
3-dehydroquinate synthase | 2-Dehydro-3-deoxy-D-arabino-heptonate 7-phosphate => 3-Dehydroquinate + hydrogenphosphate | cytoplasm | 4.2.3.4 | HJ81_RS10730 | -
3-dehydroquinate dehydratase, irreversible | 3-Dehydroquinate => 3-Dehydroshikimate + Water | cytoplasm | 4.2.1.10 | HJ81_RS10735 | -
shikimate dehydrogenase | 3-Dehydroshikimate + proton + Nicotinamide adenine dinucleotide phosphate - reduced <=> Nicotinamide adenine dinucleotide phosphate + Shikimate | cytoplasm | 1.1.1.25 | HJ81_RS10695 | -
shikimate kinase | ATP + Shikimate => ADP + proton + Shikimate 5-phosphate | cytoplasm | 2.7.1.71 | 1001722.3.2540_1.peg | -
3-phosphoshikimate 1-carboxyvinyltransferase | Phosphoenolpyruvate + Shikimate 5-phosphate <=> 5-O-(1-Carboxyvinyl)-3-phosphoshikimate + hydrogenphosphate | cytoplasm | 2.5.1.19 | 1001722.3.3340.peg | -
chorismate synthase | 5-O-(1-Carboxyvinyl)-3-phosphoshikimate => chorismate + hydrogenphosphate | cytoplasm | 4.2.3.5 | 1001722.3.2541_9.peg | -
chorismate mutase | chorismate => Prephenate | cytoplasm | 5.4.99.5 | 1001722.3.1334_10.peg | -
L-arogenate:2-oxoglutarate aminotransferase | L-Arogenate + Oxaloacetate <=> L-aspartate + Prephenate | cytoplasm | 2.6.1.57 | 1001722.3.1126_21.peg or 1001722.3.1159_21.peg or 1001722.3.1623_21.peg or 1001722.3.2368_20.peg or 1001722.3.3099_21.peg or 1001722.3.3352_21.peg or 1001722.3.358_21.peg or 1001722.3.382_17.peg or 1001722.3.4113_21.peg or 1001722.3.833_17.peg | -
prephenate dehydratase | proton + Prephenate => Carbon dioxide + Water + keto-phenylpyruvate | cytoplasm | 4.2.1.51 | 1001722.3.294_13.peg | -
Phenylalanine Transaminase | 2-Oxoglutarate + L-phenylalanine <=> L-glutamate + keto-phenylpyruvate | cytoplasm | 2.6.1.1, 2.6.1.42, 2.6.1.5, 2.6.1.57, 2.6.1.58, 2.6.1.9 | 1001722.3.1126_21.peg or 1001722.3.1159_21.peg or 1001722.3.1623_21.peg or 1001722.3.2368_20.peg or 1001722.3.3099_21.peg or 1001722.3.3352_21.peg or 1001722.3.358_21.peg or 1001722.3.382_17.peg or 1001722.3.4113_21.peg or 1001722.3.833_17.peg | -
2,3-dihydroxycinnamate dehydrogenase | cis-3-(3-carboxyethenyl)-3,5-cyclohexadiene-1,2-diol + Nicotinamide adenine dinucleotide => 2,3-dihydroxicinnamic acid + proton + Nicotinamide adenine dinucleotide - reduced | cytoplasm | 1.3.1.87 | HJ81_RS02790 | -
Melilotate 3-monooxygenase | proton + Melilotate + Nicotinamide adenine dinucleotide - reduced + O2 => 3-(2,3-Dihydroxyphenyl)propanoate + Water + Nicotinamide adenine dinucleotide | cytoplasm | 1.14.13.4 | HJ81_RS12005 | -
2-oxopent-4-enoate hydratase | Water + 2-Oxopent-4-enoate => 4-Hydroxy-2-oxopentanoate | cytoplasm | 4.2.1.80 | HJ81_RS19455 or HJ81_RS02750 | -
4-hydroxy-2-oxopentanoate aldolase | 4-Hydroxy-2-oxopentanoate => Acetaldehyde + Pyruvate | cytoplasm | 4.1.3.39 | HJ81_RS02740 or HJ81_RS19445 | -
Phenylpropanoate Dioxygenase | proton + Nicotinamide adenine dinucleotide - reduced + O2 + Phenylpropanoate => cis-3-(3-carboxyethyl)-3,5-cyclohexadiene-1,2-diol + Nicotinamide adenine dinucleotide | cytoplasm | 1.14.12.19 | unknown gene and HJ81_RS02770 | -
2,3-dihydroxyphenylpropionate dehydrogenase | cis-3-(3-carboxyethyl)-3,5-cyclohexadiene-1,2-diol + Nicotinamide adenine dinucleotide => 3-(2,3-Dihydroxyphenyl)propanoate + proton + Nicotinamide adenine dinucleotide - reduced | cytoplasm | 1.3.1.87 | HJ81_RS02790 | -

Genes: HJ81_RS12005, 1001722.3.1334_10.peg, 1001722.3.2541_9.peg, HJ81_RS18380, HJ81_RS02790, HJ81_RS02755, HJ81_RS10730, HJ81_RS10735, HJ81_RS02740, HJ81_RS19445, 1001722.3.1126_21.peg, 1001722.3.1159_21.peg, 1001722.3.1623_21.peg, 1001722.3.2368_20.peg, 1001722.3.3099_21.peg, 1001722.3.3352_21.peg, 1001722.3.358_21.peg, 1001722.3.382_17.peg, 1001722.3.4113_21.peg, 1001722.3.833_17.peg, HJ81_RS19455, HJ81_RS02750, 1001722.3.294_13.peg, HJ81_RS02770, 1001722.3.3340.peg, HJ81_RS10695, 1001722.3.2540_1.peg